# Cardiolipin Biosynthesis CL(18:1(9Z)/22:5(7Z,10Z,13Z,16Z,19Z)/18:0/20:4(5Z,8Z,11Z,14Z)) (SMP0216125)

Organism: Homo sapiens
Category: Metabolite Pathway / Metabolic

## Description
Cardiolipin (CL) is an important component of the inner mitochondrial membrane where it constitutes about 20% of the total lipid composition. It is essential for the optimal function of numerous enzymes that are involved in mitochondrial energy metabolism (Wikipedia). Cardiolipin biosynthesis occurs mainly in the mitochondria, but there also exists an alternative synthesis route for CDP-diacylglycerol that takes place in the endoplasmic reticulum. This second route may supplement this pathway. All membrane-localized enzymes are coloured dark green in the image. First, dihydroxyacetone phosphate (or glycerone phosphate) from glycolysis is used by the cytosolic enzyme glycerol-3-phosphate dehydrogenase [NAD(+)] to synthesize sn-glycerol 3-phosphate. Second, the mitochondrial outer membrane enzyme glycerol-3-phosphate acyltransferase esterifies an acyl-group to the sn-1 position of sn-glycerol 3-phosphate to form 1-acyl-sn-glycerol 3-phosphate (lysophosphatidic acid or LPA). Third, the enzyme 1-acyl-sn-glycerol-3-phosphate acyltransferase converts LPA into phosphatidic acid (PA or 1,2-diacyl-sn-glycerol 3-phosphate) by esterifying an acyl-group to the sn-2 position of the glycerol backbone. PA is then transferred to the inner mitochondrial membrane to continue cardiolipin synthesis. Fourth, magnesium-dependent phosphatidate cytidylyltransferase catalyzes the conversion of PA into CDP-diacylglycerol. Fifth, CDP-diacylglycerol--glycerol-3-phosphate 3-phosphatidyltransferase synthesizes phosphatidylglycerophosphate (PGP). Sixth, phosphatidylglycerophosphatase and protein-tyrosine phosphatase dephosphorylates PGP to form phosphatidylglycerol (PG). Last, cardiolipin synthase catalyzes the synthesis of cardiolipin by transferring a phosphatidyl group from a second CDP-diacylglycerol to PG. It requires a divalent metal cation cofactor.

## Reactions among these elements
1. Dihydroxyacetone phosphate + NADH => Glycerol 3-phosphate + NAD; enzyme: Glycerol-3-phosphate dehydrogenase [NAD(+)], cytoplasmic (GPD1)
2. Oleoyl-CoA + Glycerol 3-phosphate => Coenzyme A + LysoPA(18:1(9Z)/0:0); enzyme: Glycerol-3-phosphate acyltransferase (GPAM), glycerol-3-phosphate acyltransferase
3. LysoPA(18:1(9Z)/0:0) + Clupanodonoyl-CoA => PA(18:1(9Z)/22:5(7Z,10Z,13Z,16Z,19Z)) + Coenzyme A; enzyme: 1-Acyl-sn-glycerol-3-phosphate acyltransferase epsilon (AGPAT5)
4. Cytidine triphosphate + PA(18:1(9Z)/22:5(7Z,10Z,13Z,16Z,19Z)) => Pyrophosphate + CDP-DG(18:1(9Z)/22:5(7Z,10Z,13Z,16Z,19Z)); enzyme: Phosphatidate cytidylyltransferase 2 (CDS2)
5. CDP-DG(18:1(9Z)/22:5(7Z,10Z,13Z,16Z,19Z)) + Glycerol 3-phosphate => PGP(18:1(9Z)/22:5(7Z,10Z,13Z,16Z,19Z)) + Cytidine monophosphate; enzyme: CDP-diacylglycerol--glycerol-3-phosphate 3-phosphatidyltransferase, mitochondrial (PGS1)

## Proteins
Glycerol-3-phosphate dehydrogenase [NAD(+)], cytoplasmic (GPD1, P21695); 1-Acyl-sn-glycerol-3-phosphate acyltransferase epsilon (AGPAT5, Q9NUQ2); Phosphatidate cytidylyltransferase 2 (CDS2, O95674); CDP-diacylglycerol--glycerol-3-phosphate 3-phosphatidyltransferase, mitochondrial (PGS1, Q32NB8); Phosphatidylglycerophosphatase and protein-tyrosine phosphatase 1 (PTPMT1, Q8WUK0); Cardiolipin synthase (CRLS1, Q9UJA2); Glycerol-3-phosphate acyltransferase

## Genes in the diagram
GPAM

## Metabolites
CDP-DG(18:0/20:4(5Z,8Z,11Z,14Z)); CDP-DG(18:1(9Z)/22:5(7Z,10Z,13Z,16Z,19Z)); Clupanodonoyl-CoA; Coenzyme A; Cytidine monophosphate; Cytidine triphosphate; Dihydroxyacetone phosphate; Glycerol 3-phosphate; Hydrogen Ion; LysoPA(18:1(9Z)/0:0); NAD; NADH; Oleoyl-CoA; PA(18:1(9Z)/22:5(7Z,10Z,13Z,16Z,19Z)); PG(16:0/16:0); PGP(18:1(9Z)/22:5(7Z,10Z,13Z,16Z,19Z)); Phosphate; Pyrophosphate; Water

## References
PMID 16678169, PMID 21173190, PMID 22409430, PMID 18238778, PMID 24549054, PMID 7772607, PMID 14702039, PMID 17974005